Membrane bioenergetics in an organism or community that the file does not name
Subsystem of SRR9206473.asm1 (Gibbons-Lab/2021_microbiome_course_data), a genome-scale metabolic model of an organism or community that the file does not name. It holds 3 reactions and 4 genes.
The model file names no subsystems; reactions are grouped by the subsystem or pathway that their identifiers have in BiGG, VMH, KEGG or MetaCyc, so a group may be only a fragment of its pathway.

1. Menaquinol oxidase  71 protons
   2 H+ [cytosol] + Menaquinol 7 [cytosol] + 0.5 O2 [cytosol] -> H2O [cytosol] + 2 H+ [extracellular space] + Menaquinone 7 [cytosol]
   Genes: k141_3576_3 or (k141_1838_96 and k141_3576_3)
   MetaNetX MNXR97037

2. FMN reductase  NADPH dependent
   FMN C17H19N4O9P + H+ + NADPH -> Flavin mononucleotide reduced C17H21N4O9P + NADP+  (cytosol)
   Genes: k141_3423_118
   MetaNetX MNXR99608

3. Nitrate reductase
   2 H+ [cytosol] + Menaquinol 7 [cytosol] + Nitrate [cytosol] -> H2O [cytosol] + 2 H+ [extracellular space] + Menaquinone 7 [cytosol] + Nitrite [cytosol]
   Genes: k141_716_75
   MetaNetX MNXR102059

Genes: k141_3576_3, k141_1838_96, k141_3423_118, k141_716_75